One subsystem of blankName (saracardoso/Metabolic_Models), a genome-scale metabolic model of Homo sapiens: 74 reactions and 66 genes.

1. MAR00453, EC 1.1.1.1, 1.1.1.2, 1.1.1.21, 1.1.1.72
   glyceraldehyde + H+ + NADPH ⇌ glycerol + NADP+  (cytosol)
   Genes: AKR1B1 or AKR1A1 or ADH6 or ADH1A or ADH7 or ADH1B or ADH5 or AKR1B10 or ADH4 or ADH1C
   Evidence: PMID 11716357, 6753936, 6815419, 8916913, 9693960

2. MAR00456, EC 1.2.1.3
   glyceraldehyde + H2O + NAD+ → glycerate + 2 H+ + NADH  (cytosol)
   Genes: ALDH3A2 or ALDH2 or ALDH1B1 or ALDH9A1 or ALDH7A1
   Evidence: PMID 12705826, 170276, 6189823, 6285247, 8155713 Closed in the default model.

3. MAR00458, EC 1.1.1.1, 1.1.1.2, 1.1.1.21, 1.1.1.72
   glycerol + NADP+ → glyceraldehyde + H+ + NADPH  (mitochondria)
   Genes: AKR1B1 or AKR1A1 or ADH6 or ADH1A or ADH7 or ADH1B or ADH5 or AKR1B10 or ADH4 or ADH1C
   Evidence: PMID 11716357, 6753936, 6815419, 8916913, 9693960 Closed in the default model.

4. MAR00459, EC 1.2.1.3
   glyceraldehyde + H2O + NAD+ → glycerate + 2 H+ + NADH  (mitochondria)
   Genes: ALDH3A2 or ALDH2 or ALDH1B1 or ALDH9A1 or ALDH7A1
   Evidence: PMID 12705826, 170276, 6189823, 6285247, 8155713 Closed in the default model.

5. MAR00486, EC 2.3.1.15
   lauroyl-CoA + sn-glycerol-3-phosphate → 1-acylglycerol-3P-laur + CoA  (cytosol)
   Genes: GPAM or GPAT3 or GPAT4 or GPAT2
   Evidence: PMID 12573444, 17170135, 17389595

6. MAR00487, EC 2.3.1.15
   sn-glycerol-3-phosphate + tridecanoyl-CoA → 1-acylglycerol-3P-tridec + CoA  (cytosol)
   Genes: GPAM or GPAT3 or GPAT4 or GPAT2
   Evidence: PMID 12573444, 17170135, 17389595

7. MAR00488, EC 2.3.1.15
   myristoyl-CoA + sn-glycerol-3-phosphate → 1-acylglycerol-3P-myrist + CoA  (cytosol)
   Genes: GPAM or GPAT3 or GPAT4 or GPAT2
   Evidence: PMID 12573444, 17170135, 17389595

8. MAR00489, EC 2.3.1.15
   (9E)-tetradecenoyl-CoA + sn-glycerol-3-phosphate → 1-acylglycerol-3P-9-tetrade + CoA  (cytosol)
   Genes: GPAM or GPAT3 or GPAT4 or GPAT2
   Evidence: PMID 12573444, 17170135, 17389595

9. MAR00490, EC 2.3.1.15
   (7Z)-tetradecenoyl-CoA + sn-glycerol-3-phosphate → 1-acylglycerol-3P-7-tetrade + CoA  (cytosol)
   Genes: GPAM or GPAT3 or GPAT4 or GPAT2
   Evidence: PMID 12573444, 17170135, 17389595

10. MAR00491, EC 2.3.1.15
   5-tetradecenoyl-CoA + sn-glycerol-3-phosphate → 1-acylglycerol-3P-5-tetrade + CoA  (cytosol)
   Genes: GPAM or GPAT3 or GPAT4 or GPAT2
   Evidence: PMID 12573444, 17170135, 17389595

11. MAR00492, EC 2.3.1.15
   pentadecanoyl-CoA + sn-glycerol-3-phosphate → 1-acylglycerol-3P-pentade + CoA  (cytosol)
   Genes: GPAM or GPAT3 or GPAT4 or GPAT2
   Evidence: PMID 12573444, 17170135, 17389595

12. MAR00493, EC 2.3.1.15
   palmitoyl-CoA + sn-glycerol-3-phosphate → 1-acylglycerol-3P-palm + CoA  (cytosol)
   Genes: GPAM or GPAT3 or GPAT4 or GPAT2
   Evidence: PMID 12573444, 17170135, 17389595

13. MAR00494, EC 2.3.1.15
   palmitoleoyl-CoA + sn-glycerol-3-phosphate → 1-acylglycerol-3P-palmn + CoA  (cytosol)
   Genes: GPAM or GPAT3 or GPAT4 or GPAT2
   Evidence: PMID 12573444, 17170135, 17389595 Closed in the default model.

14. MAR00495, EC 2.3.1.15
   7-hexadecenoyl-CoA + sn-glycerol-3-phosphate → 1-acylglycerol-3P-7-hexade + CoA  (cytosol)
   Genes: GPAM or GPAT3 or GPAT4 or GPAT2
   Evidence: PMID 12573444, 17170135, 17389595

15. MAR00496, EC 2.3.1.15
   heptadecanoyl-CoA + sn-glycerol-3-phosphate → 1-acylglycerol-3P-heptade + CoA  (cytosol)
   Genes: GPAM or GPAT3 or GPAT4 or GPAT2
   Evidence: PMID 12573444, 17170135, 17389595

16. MAR00497, EC 2.3.1.15
   (10Z)-heptadecenoyl-CoA + sn-glycerol-3-phosphate → 1-acylglycerol-3P-10-heptade + CoA  (cytosol)
   Genes: GPAM or GPAT3 or GPAT4 or GPAT2
   Evidence: PMID 12573444, 17170135, 17389595

17. MAR00498, EC 2.3.1.15
   9-heptadecenoyl-CoA + sn-glycerol-3-phosphate → 1-acylglycerol-3P-9-heptade + CoA  (cytosol)
   Genes: GPAM or GPAT3 or GPAT4 or GPAT2
   Evidence: PMID 12573444, 17170135, 17389595

18. MAR00499, EC 2.3.1.15
   sn-glycerol-3-phosphate + stearoyl-CoA → 1-acylglycerol-3P-stea + CoA  (cytosol)
   Genes: GPAM or GPAT3 or GPAT4 or GPAT2
   Evidence: PMID 12573444, 17170135, 17389595

19. MAR00500, EC 2.3.1.15
   (13Z)-octadecenoyl-CoA + sn-glycerol-3-phosphate → 1-acylglycerol-3P-13-octade + CoA  (cytosol)
   Genes: GPAM or GPAT3 or GPAT4 or GPAT2
   Evidence: PMID 12573444, 17170135, 17389595

20. MAR00501, EC 2.3.1.15
   cis-vaccenoyl-CoA + sn-glycerol-3-phosphate → 1-acylglycerol-3P-cis-vac + CoA  (cytosol)
   Genes: GPAM or GPAT3 or GPAT4 or GPAT2
   Evidence: PMID 12573444, 17170135, 17389595

21. MAR00502, EC 2.3.1.15
   oleoyl-CoA + sn-glycerol-3-phosphate → 1-acylglycerol-3P-ol + CoA  (cytosol)
   Genes: GPAM or GPAT3 or GPAT4 or GPAT2
   Evidence: PMID 12573444, 17170135, 17389595

22. MAR00503, EC 2.3.1.15
   (9E)-octadecenoyl-CoA + sn-glycerol-3-phosphate → 1-acylglycerol-3P-9-octade + CoA  (cytosol)
   Genes: GPAM or GPAT3 or GPAT4 or GPAT2
   Evidence: PMID 12573444, 17170135, 17389595

23. MAR00504, EC 2.3.1.15
   (7Z)-octadecenoyl-CoA + sn-glycerol-3-phosphate → 1-acylglycerol-3P-7-octade + CoA  (cytosol)
   Genes: GPAM or GPAT3 or GPAT4 or GPAT2
   Evidence: PMID 12573444, 17170135, 17389595

24. MAR00505, EC 2.3.1.15
   (6Z,9Z)-octadecadienoyl-CoA + sn-glycerol-3-phosphate → 1-acylglycerol-3P-6,9-octa + CoA  (cytosol)
   Genes: GPAM or GPAT3 or GPAT4 or GPAT2
   Evidence: PMID 12573444, 17170135, 17389595

25. MAR00506, EC 2.3.1.15
   nonadecanoyl-CoA + sn-glycerol-3-phosphate → 1-acylglycerol-3P-nanode + CoA  (cytosol)
   Genes: GPAM or GPAT3 or GPAT4 or GPAT2

26. MAR00507, EC 2.3.1.15
   eicosanoyl-CoA + sn-glycerol-3-phosphate → 1-acylglycerol-3P-eico + CoA  (cytosol)
   Genes: GPAM or GPAT3 or GPAT4 or GPAT2
   Evidence: PMID 12573444, 17170135, 17389595

27. MAR00508, EC 2.3.1.15
   (13Z)-eicosenoyl-CoA + sn-glycerol-3-phosphate → 1-acylglycerol-3P-13-eicose + CoA  (cytosol)
   Genes: GPAM or GPAT3 or GPAT4 or GPAT2
   Evidence: PMID 12573444, 17170135, 17389595

28. MAR00509, EC 2.3.1.15
   (11Z)-eicosenoyl-CoA + sn-glycerol-3-phosphate → 1-acylglycerol-3P-11-eico + CoA  (cytosol)
   Genes: GPAM or GPAT3 or GPAT4 or GPAT2
   Evidence: PMID 12573444, 17170135, 17389595

29. MAR00510, EC 2.3.1.15
   9-eicosenoyl-CoA + sn-glycerol-3-phosphate → 1-acylglycerol-3P-9-eicose + CoA  (cytosol)
   Genes: GPAM or GPAT3 or GPAT4 or GPAT2
   Evidence: PMID 12573444, 17170135, 17389595

30. MAR00511, EC 2.3.1.15
   (8Z,11Z)-eicosadienoyl-CoA + sn-glycerol-3-phosphate → 1-acylglycerol-3P-8,11-eico + CoA  (cytosol)
   Genes: GPAM or GPAT3 or GPAT4 or GPAT2
   Evidence: PMID 12573444, 17170135, 17389595

31. MAR00512, EC 2.3.1.15
   (5Z,8Z,11Z)-eicosatrienoyl-CoA + sn-glycerol-3-phosphate → 1-acylglycerol-3P-5,8,11-eico + CoA  (cytosol)
   Genes: GPAM or GPAT3 or GPAT4 or GPAT2
   Evidence: PMID 12573444, 17170135, 17389595

32. MAR00513, EC 2.3.1.15
   heneicosanoyl-CoA + sn-glycerol-3-phosphate → 1-acylglycerol-3P-heneico + CoA  (cytosol)
   Genes: GPAM or GPAT3 or GPAT4 or GPAT2

33. MAR00514, EC 2.3.1.15
   docosanoyl-CoA + sn-glycerol-3-phosphate → 1-acylglycerol-3P-docosa + CoA  (cytosol)
   Genes: GPAM or GPAT3 or GPAT4 or GPAT2
   Evidence: PMID 12573444, 17170135, 17389595

34. MAR00515, EC 2.3.1.15
   (13Z)-docosenoyl-CoA + sn-glycerol-3-phosphate → 1-acylglycerol-3P-13-docose + CoA  (cytosol)
   Genes: GPAM or GPAT3 or GPAT4 or GPAT2
   Evidence: PMID 12573444, 17170135, 17389595

35. MAR00516, EC 2.3.1.15
   (11Z)-docosenoyl-CoA + sn-glycerol-3-phosphate → 1-acylglycerol-3P-11-docose + CoA  (cytosol)
   Genes: GPAM or GPAT3 or GPAT4 or GPAT2
   Evidence: PMID 12573444, 17170135, 17389595

36. MAR00517, EC 2.3.1.15
   sn-glycerol-3-phosphate + tricosanoyl-CoA → 1-acylglycerol-3P-trico + CoA  (cytosol)
   Genes: GPAM or GPAT3 or GPAT4 or GPAT2
   Evidence: PMID 12573444, 17170135, 17389595

37. MAR00518, EC 2.3.1.15
   sn-glycerol-3-phosphate + tetracosanoyl-CoA → 1-acylglycerol-3P-tetraco + CoA  (cytosol)
   Genes: GPAM or GPAT3 or GPAT4 or GPAT2
   Evidence: PMID 12573444, 17170135, 17389595

38. MAR00519, EC 2.3.1.15
   (15Z)-tetracosenoyl-CoA + sn-glycerol-3-phosphate → 1-acylglycerol-3P-15-tetra + CoA  (cytosol)
   Genes: GPAM or GPAT3 or GPAT4 or GPAT2
   Evidence: PMID 12573444, 17170135, 17389595

39. MAR00520, EC 2.3.1.15
   hexacosanoyl-CoA + sn-glycerol-3-phosphate → 1-acylglycerol-3P-hexacosa + CoA  (cytosol)
   Genes: GPAM or GPAT3 or GPAT4 or GPAT2
   Evidence: PMID 12573444, 17170135, 17389595

40. MAR00521, EC 2.3.1.15
   hexacosenoyl-CoA + sn-glycerol-3-phosphate → 1-acylglycerol-3P-hexecose + CoA  (cytosol)
   Genes: GPAM or GPAT3 or GPAT4 or GPAT2
   Evidence: PMID 12573444, 17170135, 17389595

41. MAR00522, EC 2.3.1.15
   linolenoyl-CoA + sn-glycerol-3-phosphate → 1-acylglycerol-3P-linolen + CoA  (cytosol)
   Genes: GPAM or GPAT3 or GPAT4 or GPAT2
   Evidence: PMID 12573444, 17170135, 17389595

42. MAR00523, EC 2.3.1.15
   (6Z,9Z,12Z,15Z)-octadecatetraenoyl-CoA + sn-glycerol-3-phosphate → 1-acylglycerol-3P-6,9,12,15-octa + CoA  (cytosol)
   Genes: GPAM or GPAT3 or GPAT4 or GPAT2
   Evidence: PMID 12573444, 17170135, 17389595

43. MAR00524, EC 2.3.1.15
   (8Z,11Z,14Z,17Z)-eicosatetraenoyl-CoA + sn-glycerol-3-phosphate → 1-acylglycerol-3P-8,11,14,17-eico + CoA  (cytosol)
   Genes: GPAM or GPAT3 or GPAT4 or GPAT2
   Evidence: PMID 12573444, 17170135, 17389595

44. MAR00525, EC 2.3.1.15
   (5Z,8Z,11Z,14Z,17Z)-eicosapentaenoyl-CoA + sn-glycerol-3-phosphate → 1-acylglycerol-3P-5,8,11,14,17-eico + CoA  (cytosol)
   Genes: GPAM or GPAT3 or GPAT4 or GPAT2
   Evidence: PMID 12573444, 17170135, 17389595

45. MAR00526, EC 2.3.1.15
   (7Z,10Z,13Z,16Z,19Z)-docosapentaenoyl-CoA + sn-glycerol-3-phosphate → 1-acylglycerol-3P-7,10,13,16,19-docosa + CoA  (cytosol)
   Genes: GPAM or GPAT3 or GPAT4 or GPAT2
   Evidence: PMID 12573444, 17170135, 17389595

46. MAR00527, EC 2.3.1.15
   (9Z,12Z,15Z,18Z,21Z)-tetracosapentaenoyl-CoA + sn-glycerol-3-phosphate → 1-acylglycerol-3P-9,12,15,18,21-tetra + CoA  (cytosol)
   Genes: GPAM or GPAT3 or GPAT4 or GPAT2
   Evidence: PMID 12573444, 17170135, 17389595

47. MAR00528, EC 2.3.1.15
   (6Z,9Z,12Z,15Z,18Z,21Z)-tetracosahexaenoyl-CoA + sn-glycerol-3-phosphate → 1-acylglycerol-3P-6,9,12,15,18,21-tetra + CoA  (cytosol)
   Genes: GPAM or GPAT3 or GPAT4 or GPAT2
   Evidence: PMID 12573444, 17170135, 17389595

48. MAR00529, EC 2.3.1.15
   (4Z,7Z,10Z,13Z,16Z,19Z)-docosahexaenoyl-CoA + sn-glycerol-3-phosphate → 1-acylglycerol-3P-4,7,10,13,16,19-doco + CoA  (cytosol)
   Genes: GPAM or GPAT3 or GPAT4 or GPAT2
   Evidence: PMID 12573444, 17170135, 17389595

49. MAR00530, EC 2.3.1.15
   (11Z,14Z,17Z)-eicosatrienoyl-CoA + sn-glycerol-3-phosphate → 1-acylglycerol-3P-11,14,17-eico + CoA  (cytosol)
   Genes: GPAM or GPAT3 or GPAT4 or GPAT2
   Evidence: PMID 12573444, 17170135, 17389595

50. MAR00531, EC 2.3.1.15
   13,16,19-docosatrienoyl-CoA + sn-glycerol-3-phosphate → 1-acylglycerol-3P-13,16,19-doco + CoA  (cytosol)
   Genes: GPAM or GPAT3 or GPAT4 or GPAT2
   Evidence: PMID 12573444, 17170135, 17389595

51. MAR00532, EC 2.3.1.15
   10,13,16,19-docosatetraenoyl-CoA + sn-glycerol-3-phosphate → 1-acylglycerol-3P-10,13,16,19-doco + CoA  (cytosol)
   Genes: GPAM or GPAT3 or GPAT4 or GPAT2
   Evidence: PMID 12573444, 17170135, 17389595

52. MAR00533, EC 2.3.1.15
   12,15,18,21-tetracosatetraenoyl-CoA + sn-glycerol-3-phosphate → 1-acylglycerol-3P-12,15,18,21-tetra + CoA  (cytosol)
   Genes: GPAM or GPAT3 or GPAT4 or GPAT2
   Evidence: PMID 12573444, 17170135, 17389595

53. MAR00534, EC 2.3.1.15
   linoleoyl-CoA + sn-glycerol-3-phosphate → 1-acylglycerol-3P-lin + CoA  (cytosol)
   Genes: GPAM or GPAT3 or GPAT4 or GPAT2
   Evidence: PMID 12573444, 17170135, 17389595

54. MAR00535, EC 2.3.1.15
   gamma-linolenoyl-CoA + sn-glycerol-3-phosphate → 1-acylglycerol-3P-gamma-lin + CoA  (cytosol)
   Genes: GPAM or GPAT3 or GPAT4 or GPAT2
   Evidence: PMID 12573444, 17170135, 17389595

55. MAR00536, EC 2.3.1.15
   dihomo-gamma-linolenoyl-CoA + sn-glycerol-3-phosphate → 1-acylglycerol-3P-dihomo-gamma + CoA  (cytosol)
   Genes: GPAM or GPAT3 or GPAT4 or GPAT2
   Evidence: PMID 12573444, 17170135, 17389595

56. MAR00537, EC 2.3.1.15
   arachidonyl-CoA + sn-glycerol-3-phosphate → 1-acylglycerol-3P-arach + CoA  (cytosol)
   Genes: GPAM or GPAT3 or GPAT4 or GPAT2
   Evidence: PMID 12573444, 17170135, 17389595

57. MAR00538, EC 2.3.1.15
   (7Z,10Z,13Z,16Z)-docosatetraenoyl-CoA + sn-glycerol-3-phosphate → 1-acylglycerol-3P-7,10,13,16-docosa + CoA  (cytosol)
   Genes: GPAM or GPAT3 or GPAT4 or GPAT2
   Evidence: PMID 12573444, 17170135, 17389595

58. MAR00539, EC 2.3.1.15
   (9Z,12Z,15Z,18Z)-tetracosatetraenoyl-CoA + sn-glycerol-3-phosphate → 1-acylglycerol-3P-9,12,15,18-tetraco + CoA  (cytosol)
   Genes: GPAM or GPAT3 or GPAT4 or GPAT2
   Evidence: PMID 12573444, 17170135, 17389595

59. MAR00540, EC 2.3.1.15
   (6Z,9Z,12Z,15Z,18Z)-tetracosapentaenoyl-CoA + sn-glycerol-3-phosphate → 1-acylglycerol-3P-6,9,12,15,18-tetraco + CoA  (cytosol)
   Genes: GPAM or GPAT3 or GPAT4 or GPAT2
   Evidence: PMID 12573444, 17170135, 17389595

60. MAR00541, EC 2.3.1.15
   (4Z,7Z,10Z,13Z,16Z)-docosapentaenoyl-CoA + sn-glycerol-3-phosphate → 1-acylglycerol-3P-4,7,10,13,16-docosa + CoA  (cytosol)
   Genes: GPAM or GPAT3 or GPAT4 or GPAT2
   Evidence: PMID 12573444, 17170135, 17389595

61. MAR00542, EC 2.3.1.15
   (11Z,14Z)-eicosadienoyl-CoA + sn-glycerol-3-phosphate → 1-acylglycerol-3P-11,14-eicosa + CoA  (cytosol)
   Genes: GPAM or GPAT3 or GPAT4 or GPAT2
   Evidence: PMID 12573444, 17170135, 17389595

62. MAR00543, EC 2.3.1.15
   (13Z,16Z)-docosadienoyl-CoA + sn-glycerol-3-phosphate → 1-acylglycerol-3P-13,16-docosa + CoA  (cytosol)
   Genes: GPAM or GPAT3 or GPAT4 or GPAT2
   Evidence: PMID 12573444, 17170135, 17389595

63. MAR00544, EC 2.3.1.15
   10,13,16-docosatrienoyl-CoA + sn-glycerol-3-phosphate → 1-acylglycerol-3P-10,13,16-docosa + CoA  (cytosol)
   Genes: GPAM or GPAT3 or GPAT4 or GPAT2
   Evidence: PMID 12573444, 17170135, 17389595

64. MAR00673, EC 2.7.1.94
   1-acylglycerol-LD-TG1 pool + ATP → ADP + H+ + 1-acylglycerol-3P pool  (cytosol)
   Genes: AGK Closed in the default model.

65. MAR00588, EC 2.3.1.51
   1-acylglycerol-3P pool + acyl-CoA pool → CoA + phosphatidate-LD-TAG pool  (cytosol)
   Genes: ABHD5 or AGPAT4 or MBOAT2 or AGPAT5 or AGPAT3 or AGPAT2 or MBOAT1 or LCLAT1 or AGPAT1
   Evidence: PMID 16620771

66. MAR00596, EC 3.1.3.4
   H2O + phosphatidate-LD-TAG pool → 1,2-diacylglycerol-LD-TAG pool + Pi  (cytosol)
   Genes: PLPP1 or LPIN2 or PLPPR2 or PLPPR4 or PLPPR3 or LPIN3 or LPIN1 or PLPP2 or PLPP5 or PLPP3 or PLPP4
   Evidence: PMID 15258914, 8403799

67. MAR00674, EC 2.7.1.94
   1-acylglycerol-LD-PC pool + ATP → ADP + H+ + 1-acylglycerol-3P pool  (cytosol)
   Genes: AGK Closed in the default model.

68. MAR00675, EC 2.7.1.94
   1-acylglycerol-LD-PE pool + ATP → ADP + H+ + 1-acylglycerol-3P pool  (cytosol)
   Genes: AGK Closed in the default model.

69. MAR00676, EC 2.7.1.94
   1-acylglycerol-LD-PS pool + ATP → ADP + H+ + 1-acylglycerol-3P pool  (cytosol)
   Genes: AGK Closed in the default model.

70. MAR00677, EC 2.7.1.94
   1-acylglycerol-LD-PI pool + ATP → ADP + H+ + 1-acylglycerol-3P pool  (cytosol)
   Genes: AGK Closed in the default model.

71. MAR00678, EC 2.7.1.94
   1-acylglycerol-LD-SM pool + ATP → ADP + H+ + 1-acylglycerol-3P pool  (cytosol)
   Genes: AGK Closed in the default model.

72. MAR04296, EC 4.2.3.2
   ethanolamine-phosphate + H2O → acetaldehyde + H+ + NH3 + Pi  (cytosol)
   Genes: ETNPPL
   Evidence: PMID 5498429 Closed in the default model.

73. MAR04390, EC 3.1.3.1
   DHAP + H2O → glycerone + Pi  (extracellular)
   Genes: ALPL or ALPP or ALPG or ALPI
   Evidence: PMID 1730777, 3042787 Closed in the default model.

74. MAR05254, EC 3.1.1.4
   H2O + PC-LD pool → 2-lysolecithin pool + H+ + fatty acid pool  (lysosome)
   Genes: PLA2G10 or PLA2G3 or PLA2G4C or PLA2G4A or PLA2G2D or PLA2G12A or PLA2G5 or PLA2G12B or PLA2G2F or PLA2G4D or PLB1 or PLA2G4F or JMJD7-PLA2G4B or PLA2G1B or PLAAT3 or PLA2G6 or PLA2G2C or PLA2G4E or PLA2G2A or PLA2G2E or PLA2G4B
   Evidence: PMID 11275266, 14744027, 7356635 Closed in the default model.

Subsystem: Glycerolipid metabolism